# Cardiolipin Biosynthesis CL(16:0/16:1(9Z)/18:4(6Z,9Z,12Z,15Z)/22:5(4Z,7Z,10Z,13Z,16Z)) (SMP0223698)

Organism: Homo sapiens
Category: Metabolic

## Summary
Cardiolipin (CL) is an important component of the inner mitochondrial membrane where it constitutes about 20% of the total lipid composition. It is essential for the optimal function of numerous enzymes that are involved in mitochondrial energy metabolism (Wikipedia). Cardiolipin biosynthesis occurs mainly in the mitochondria, but there also exists an alternative synthesis route for CDP-diacylglycerol that takes place in the endoplasmic reticulum. This second route may supplement this pathway. All membrane-localized enzymes are coloured dark green in the image. First, dihydroxyacetone phosphate (or glycerone phosphate) from glycolysis is used by the cytosolic enzyme glycerol-3-phosphate dehydrogenase [NAD(+)] to synthesize sn-glycerol 3-phosphate. Second, the mitochondrial outer membrane enzyme glycerol-3-phosphate acyltransferase esterifies an acyl-group to the sn-1 position of sn-glycerol 3-phosphate to form 1-acyl-sn-glycerol 3-phosphate (lysophosphatidic acid or LPA). Third, the enzyme 1-acyl-sn-glycerol-3-phosphate acyltransferase converts LPA into phosphatidic acid (PA or 1,2-diacyl-sn-glycerol 3-phosphate) by esterifying an acyl-group to the sn-2 position of the glycerol backbone. PA is then transferred to the inner mitochondrial membrane to continue cardiolipin synthesis. Fourth, magnesium-dependent phosphatidate cytidylyltransferase catalyzes the conversion of PA into CDP-diacylglycerol. Fifth, CDP-diacylglycerol--glycerol-3-phosphate 3-phosphatidyltransferase synthesizes phosphatidylglycerophosphate (PGP). Sixth, phosphatidylglycerophosphatase and protein-tyrosine phosphatase dephosphorylates PGP to form phosphatidylglycerol (PG). Last, cardiolipin synthase catalyzes the synthesis of cardiolipin by transferring a phosphatidyl group from a second CDP-diacylglycerol to PG. It requires a divalent metal cation cofactor.

## Proteins
Glycerol-3-phosphate dehydrogenase [NAD(+)], cytoplasmic (GPD1, P21695); 1-Acyl-sn-glycerol-3-phosphate acyltransferase epsilon (AGPAT5, Q9NUQ2); Phosphatidate cytidylyltransferase 2 (CDS2, O95674); CDP-diacylglycerol--glycerol-3-phosphate 3-phosphatidyltransferase, mitochondrial (PGS1, Q32NB8); Phosphatidylglycerophosphatase and protein-tyrosine phosphatase 1 (PTPMT1, Q8WUK0); Cardiolipin synthase (CRLS1, Q9UJA2); Glycerol-3-phosphate acyltransferase

## Genes in the diagram
GPAM

## Metabolites
CDP-DG(14:0/14:0); CDP-DG(16:0/14:0); Coenzyme A; Cytidine monophosphate; Cytidine triphosphate; Dihydroxyacetone phosphate; Glycerol 3-phosphate; Hydrogen Ion; LysoPA(16:0/0:0); NAD; NADH; Oleoyl-CoA; PA(16:0/14:0); PG(16:0/16:0); PGP(16:0/14:0); Phosphate; Pyrophosphate; Tetradecanoyl-CoA ; Water

## Reactions among these elements
1. Dihydroxyacetone phosphate + NADH => Glycerol 3-phosphate + NAD; catalyst: Glycerol-3-phosphate dehydrogenase [NAD(+)], cytoplasmic (GPD1)

## References
PMID 16678169, PMID 21173190, PMID 22409430, PMID 18238778, PMID 24549054, PMID 7772607, PMID 14702039, PMID 17974005